The Consensus Genome-Scale Metabolic Model of Yeast (hongzhonglu/digital_cell_course): Folate biosynthesis
Organism: Saccharomyces cerevisiae S288C
11 reactions and 10 genes.

reaction | equation | compartment | EC | gene rule | PMID
4-amino-4-deoxychorismate synthase | chorismate + L-glutamine → 4-amino-4-deoxychorismate + L-glutamate | cytoplasm | 2.6.1.85 | ABZ1 [YNR033W] | -
4-aminobenzoate synthase | 4-amino-4-deoxychorismate → 4-aminobenzoate + H+ + pyruvate | cytoplasm | 4.1.3.38 | ABZ2 [YMR289W] | -
dihydrofolate synthase | 7,8-dihydropteroate + ATP + L-glutamate → ADP + dihydrofolic acid + H+ + phosphate | cytoplasm | 6.3.2.12 | FOL3 [YMR113W] | 11731153
dihydrofolate reductase | dihydrofolic acid + H+ + NADPH → NADP(+) + THF | cytoplasm | 1.5.1.3 | DFR1 [YOR236W] | -
tetrahydrofolate:L-glutamate gamma-ligase (ADP-forming) | ATP + L-glutamate + THF ⇌ 5,6,7,8-tetrahydrofolyl-L-glutamic acid + ADP + H+ + phosphate | cytoplasm | 6.3.2.17 | RMA1 [YKL132C] or MET7 [YOR241W] | 10799479, 21190580
dihydroneopterin aldolase | 7,8-dihydroneopterin → 2-amino-6-(hydroxymethyl)-7,8-dihydropteridin-4-ol + glycolaldehyde | mitochondrion | 2.5.1.15, 2.7.6.3, 4.1.2.25 | FOL1 [YNL256W] | -
dihydropteroate synthase | 2-amino-6-(hydroxymethyl)-7,8-dihydropteridin-4-ol + 4-aminobenzoate → 7,8-dihydropteroate + H2O | mitochondrion | 2.5.1.15, 2.7.6.3, 4.1.2.25 | FOL1 [YNL256W] | -
GTP cyclohydrolase I | GTP + H2O → 7,8-dihydroneopterin 3'-triphosphate + formate + H+ | cytoplasm | 3.5.4.16 | FOL2 [YGR267C] | -
alkaline phosphatase (dihydroneopterin) | 7,8-dihydroneopterin 3'-triphosphate + 3 H2O → 7,8-dihydroneopterin + 2 H+ + 3 phosphate | cytoplasm | 3.1.3.1, 3.1.3.54, 3.1.7.6 | PHO8 [YDR481C] | -
dihydroneopterin triphosphate pyrophosphatase | 7,8-dihydroneopterin 3'-triphosphate + H2O → 7,8-dihydroneopterin 3'-phosphate + diphosphate + H+ | cytoplasm | - | - | -
dihydroneopterin monophosphate dephosphorylase | 7,8-dihydroneopterin 3'-phosphate + H2O → 7,8-dihydroneopterin + phosphate | cytoplasm | 3.6.-.- | GET3 [YDL100C] | -

Genes: ABZ1, ABZ2, PHO8, DFR1, FOL3, FOL1, GET3, FOL2, RMA1, MET7